One subsystem of Generic genome-scale metabolic model of Homo sapiens (QuantitativeBiology/ai-hackathon-humangem), a genome-scale metabolic model of Homo sapiens: 32 reactions and 44 genes.

1. Lactaldehyde Dehydrogenase, Mitochondrial, EC 1.2.1.3
   D-lactaldehyde + H2O + NAD+ => D-lactate + 2 H+ + NADH  (mitochondria)
   Genes: ALDH18A1 or ALDH2 or ALDH5A1 or ALDH6A1 or ALDH1B1 or ALDH4A1
   Evidence: PMID 15987839, 2296157, 6487654

2. (R)-Lactate:ferricytochrome-c 2-oxidoreductase, EC 1.1.2.4
   D-lactate + 2 ferricytochrome C => 2 ferrocytochrome C + 2 H+ + pyruvate  (mitochondria)
   Genes: LDHD
   Evidence: PMID 12127981, 30931947, 31638601, 38413804

3. Pyruvate:carbon-dioxide ligase (ADP-forming), EC 6.4.1.1
   ATP + HCO3- + pyruvate => ADP + H+ + OAA + Pi  (mitochondria)
   Genes: PC
   Evidence: PMID 12437512, 7918683

4. GTP:oxaloacetate carboxy-lyase (adding GTP, EC 4.1.1.32
   GTP + OAA => CO2 + GDP + PEP  (mitochondria)
   Genes: PCK2
   Evidence: PMID 11851336, 14505680, 728402, 8325643, 8645161

5. (S)-Lactate:NAD+ oxidoreductase, EC 1.1.1.27
   H+ + NADH + pyruvate <=> L-lactate + NAD+  (mitochondria)
   Genes: LDHB or LDHAL6B
   Evidence: PMID 9927705, 18253497, 27618187, 12042361
   Note: Mitochondrial LDH is contested: LDHB localises to the inner mitochondrial membrane and oxamate-sensitive lactate respiration was shown in HeLa mitochondria (PMID:27618187), but human vastus lateralis mitochondria had no LDH activity (PMID:12042361). The side of the inner membrane is not resolved.

6. Acetaldehyde:NAD+ oxidoreductase, EC 1.2.1.4, 1.2.1.5
   acetaldehyde + H2O + NAD+ => acetate + 2 H+ + NADH  (cytosol)
   Genes: ALDH3B1 or ALDH3A1 or ALDH3B2 or ALDH1A3
   Evidence: PMID 11790142, 2060039, 2549038, 4387261, 8155713, 8328987

7. (S)-malate:NAD+ oxidoreductase (decarboxylating), EC 1.1.1.38, 1.1.1.39
   malate + NAD+ => CO2 + NADH + pyruvate  (mitochondria)
   Genes: ME2 or ME3
   Evidence: PMID 15989682, 16171388, 4407365, 4778267, 7757881, 8106447

8. (S)-Malate:NADP+ oxidoreductase(oxaloacetate-decarboxylating), EC 1.1.1.38, 1.1.1.40
   malate + NADP+ => CO2 + NADPH + pyruvate  (cytosol)
   Genes: RWDD2A or ME1
   Evidence: PMID 15989682, 16171388, 1935931, 4407365, 4778267, 7757881, 8106447

9. (S)-Malate:NADP+ oxidoreductase(oxaloacetate-decarboxylating), EC 1.1.1.38, 1.1.1.40
   malate + NADP+ => CO2 + NADPH + pyruvate  (mitochondria)
   Genes: ME2 or ME3
   Evidence: PMID 15989682, 16171388, 1935931, 4407365, 4778267, 7757881, 8106447

10. Acetyl-CoA hydrolase, EC 3.1.2.1
   acetyl-CoA + H2O => acetate + CoA + H+  (cytosol)
   Genes: ACOT12
   Evidence: PMID 11322891, 12545200, 16951743, 34392, 6151837, 7696329

11. Acetyl-CoA hydrolase, EC 3.1.2.1
   acetyl-CoA + H2O => acetate + CoA + H+  (mitochondria)
   Genes: ACOT12
   Evidence: PMID 11322891, 12545200, 16951743, 34392, 6151837, 7696329

12. GTP:oxaloacetate carboxy-lyase (adding GTP, EC 4.1.1.32
   GTP + OAA => CO2 + GDP + PEP  (cytosol)
   Genes: PCK1
   Evidence: PMID 11851336, 14505680, 728402, 8325643, 8645161

13. CTP:pyruvate 2-O-phosphotransferase, EC 2.7.1.40
   CDP + H+ + PEP => CTP + pyruvate  (cytosol)
   Genes: PKM or PKLR
   Evidence: PMID 1009117, 7154942

14. cytochrome P450 (acetone), EC 1.14.14.1
   acetone + H+ + NADPH + O2 => H2O + hydroxyacetone + NADP+  (cytosol)
   Genes: CYP2E1

15. cytochrome P450 (hydroxyacetone), EC 1.14.14.1
   H+ + hydroxyacetone + NADPH + O2 => 2 H2O + methylglyoxal + NADP+  (cytosol)
   Genes: CYP2E1

16. (R)-S-Lactoylglutathione methylglyoxal-lyase (isomerizing), EC 4.4.1.5
   GSH + methylglyoxal => (R)-S-lactoylglutathione  (cytosol)
   Genes: GLO1 or GLOD4

17. (R)-S-Lactoylglutathione hydrolase, EC 3.1.2.6
   (R)-S-lactoylglutathione + H2O => D-lactate + GSH + H+  (cytosol)
   Genes: HAGH or HAGHL

18. (R)-Lactaldehyde:NAD+ oxidoreductase (glutathione-formylating), EC 1.1.1.1
   (R)-S-lactoylglutathione + H+ + NADH <=> D-lactaldehyde + GSH + NAD+  (cytosol)
   Genes: ADHFE1 or ADH6 or ADH1A or ADH7 or ADH5 or ADH4 or ADH1C

19. (R)-Lactaldehyde:NAD+ 2-oxidoreductase, EC 1.2.1.3
   D-lactaldehyde + H2O + NAD+ => D-lactate + 2 H+ + NADH  (cytosol)
   Genes: ALDH3A2 or ALDH2 or ALDH1B1 or ALDH9A1 or ALDH7A1

20. aldose reductase (D-lactaldehyde), EC 1.1.1.21, 1.1.1.2
   D-lactaldehyde + H+ + NADPH => NADP+ + propane-1,2-diol  (cytosol)
   Genes: AKR7A2 or AKR1B1 or AKR1A1

21. propane-1,2-diol oxidation
   NAD+ + propane-1,2-diol => D-lactaldehyde + H+ + NADH  (cytosol)
   Genes: ADHFE1 or ADH6 or PTGR3 or ADH1A or ADH7 or ADH5 or ADH4 or ADH1C

22. propane-1,2-diol oxidation
   NAD+ + propane-1,2-diol => H+ + lactaldehyde + NADH  (cytosol)
   Genes: ADHFE1 or ADH6 or PTGR3 or ADH1A or ADH7 or ADH5 or ADH4 or ADH1C

23. Propane-1,2-diol:NADP+ 1-oxidoreductase, EC 1.1.1.21
   H+ + lactaldehyde + NADPH => NADP+ + propane-1,2-diol  (cytosol)
   Genes: AKR1B1 or AKR1B10

24. aldehyde dehydrogenase (NADP(+)) (lactaldehyde), EC 1.2.1.4, 1.2.1.5
   H2O + lactaldehyde + NAD+ => 2 H+ + L-lactate + NADH  (cytosol)
   Genes: ALDH3B1 or ALDH3A2 or ALDH3A1 or ALDH3B2 or ALDH9A1 or ALDH7A1

25. Lactaldehyde:NAD+ 1-oxidoreductase, EC 1.1.1.21
   H+ + methylglyoxal + NADH => lactaldehyde + NAD+  (cytosol)
   Genes: AKR1B1 or AKR1B10

26. aldose reductase (methylglyoxal), EC 1.1.1.21, 1.1.1.2
   H+ + methylglyoxal + NADPH => hydroxyacetone + NADP+  (cytosol)
   Genes: AKR7A2 or AKR1B1 or AKR1A1

27. aldose reductase (hydroxyacetone), EC 1.1.1.21, 1.1.1.2
   H+ + hydroxyacetone + NADPH => NADP+ + propane-1,2-diol  (cytosol)
   Genes: AKR7A2 or AKR1B1 or AKR1A1

28. glyoxylate and hydroxypyruvate reductase (methylglyoxal), EC 1.1.1.79, 1.1.1.81
   H+ + methylglyoxal + NADPH => D-lactaldehyde + NADP+  (cytosol)
   Genes: GRHPR

29. aldehyde dehydrogenase (NAD(+)) (lactaldehyde), EC 1.2.1.3
   H2O + lactaldehyde + NAD+ => 2 H+ + L-lactate + NADH  (mitochondria)
   Genes: ALDH2 or ALDH1B1 or ALDH9A1 or ALDH7A1

30. (R)-S-Lactoylglutathione hydrolase, EC 3.1.2.6
   (R)-S-lactoylglutathione + H2O => D-lactate + GSH + H+  (mitochondria)
   Genes: HAGH or HAGHL

31. glycerone-phosphate phosphate-lyase (methylglyoxal-forming)
   DHAP => methylglyoxal + Pi  (cytosol)
   Evidence: PMID 25709564

32. glycerone-phosphate phosphate-lyase (methylglyoxal-forming), EC 4.2.3.3
   D-glyceraldehyde 3-phosphate => methylglyoxal + Pi  (cytosol)

Subsystem: Pyruvate metabolism